One subsystem of AGORA2 Escherichia coli KTE46, a genome-scale metabolic model of Escherichia coli KTE46, version 2.01: 16 reactions and 29 genes.

reaction | equation | compartment | EC | gene rule | PMID
ADP:alpha-D-aldose-1-phosphate adenylyltransferase | ADP + beta-L-Aldose 1-phosphate <=> ADP-aldose + phosphate | cytosol | - | WP_001090357.1 | -
Amide hydrolase | Amide + H2O <=> R total + Ammonium | cytosol | - | A1S1_RS03220 or WP_001314333.1 | -
cyclic 2,3-diphosphoglycerate synthase | 2,3-bisphosphonato-D-glycerate(5-) + ATP + H+ <=> ADP + Cyclic 2,3-bisphospho-D-glycerate + phosphate | cytosol | - | WP_001219237.1 or A1S1_RS09445 | -
D-Glyceraldehyde 3-phosphate phosphatase | L-arginine + Glyceraldehyde 3-phosphate <=> H+ + L-N2-(2-Carboxyethyl)arginine + phosphate | cytosol | - | WP_000357259.1 or A1S1_RS07155 | -
Carboxylic Acid Dissociation | CO2 + H2O <=> H+ + Bicarbonate | cytosol | 4.2.1.1 | A1S1_RS00390 or WP_000651600.1 | -
Peptidylproline Cis-Trans-Isomerase | Peptidylproline-(Omega=0) <=> Peptidylproline-(Omega=180) | cytosol | 5.2.1.8 | WP_000861334.1 | -
Aminoacyl-tRNA Aminoacylhydrolase | N-Substituted-Aminoacyl-tRNA + H2O => N-Substituted-Amino-Acid + tRNA | cytosol | 3.1.1.29 | A1S1_RS03995 | -
S-Adenosyl-L-Methionine:2- (3-Carboxy-3-Aminopropyl)-L-Histidine Methyltransferase | Peptide-2-[3-Carboxy-3-(Methylammonio)Propyl]-L-Histidine + S-Adenosyl-L-homocysteine + H+ <=> Peptide-2-(3-Carboxy-3-Aminopropyl)-L-Histidine + S-Adenosyl-L-methionine | cytosol | 2.1.1.98 | WP_000068706.1 | -
alcohol:NAD+ oxidoreductase | 2-Hydroxymethylnaphthalene + NAD+ <=> 2-Naphthaldehyde + H+ + NADH | cytosol | - | A1S1_RS16685 or A1S1_RS20005 or WP_001058802.1 or WP_000234747.1 or A1S1_RS05125 or WP_000737370.1 or WP_001442090.1 or A1S1_RS15835 or A1S1_RS01550 or A1S1_RS21440 | -
alcohol:NAD+ oxidoreductase | 1-Hydroxymethylnaphthalene + NAD+ <=> 1-Naphthaldehyde + H+ + NADH | cytosol | - | WP_001058802.1 or WP_000234747.1 or A1S1_RS20005 or A1S1_RS16685 or A1S1_RS21440 or WP_001442090.1 or A1S1_RS15835 or A1S1_RS01550 or WP_000737370.1 or A1S1_RS05125 | -
Orthophosphoric-monoester phosphohydrolase (alkaline optimum) | H2O + Phosphate monoester <=> H+ + alcohol + phosphate | cytosol | - | WP_000985545.1 | -
NAD+:peptide-diphthamide N-(ADP-D-ribosyl)transferase | NAD+ + Peptide diphthamide <=> H+ + Nicotinamide + Peptide N-(ADP-D-ribosyl)diphthamide | cytosol | - | WP_000477822.1 or A1S1_RS01125 | -
primary_alcohol:NAD+ oxidoreductase | Primary alcohol + NAD+ <=> Aldehyde + H+ + NADH | cytosol | - | WP_000737370.1 or A1S1_RS05125 or A1S1_RS21440 or WP_001442090.1 or A1S1_RS01550 or A1S1_RS15835 or A1S1_RS20005 or A1S1_RS16685 or WP_001058802.1 or WP_000234747.1 | -
[Acetyl-CoA carboxylase] phosphate phosphohydrolase | [Acetyl-CoA carboxylase] phosphate + H2O <=> [Acetyl-CoA carboxylase] + H+ + phosphate | cytosol | - | WP_000482904.1 | -
Peroxidase (Multiple Substrates) | Hydrogen peroxide + methanol => formaldehyde + 2 H2O | cytosol | 1.11.1.21, 1.11.1.6, 1.11.1.7 | (A1S1_RS14810 or A1S1_RS03290) or (A1S1_RS03290 or WP_001199138.1) | -
Secondary_alcohol:NAD+ oxidoreductase | Secondary alcohol + NAD+ <=> H+ + Ketone + NADH | cytosol | - | WP_001058802.1 or WP_000234747.1 or A1S1_RS16685 or A1S1_RS20005 or A1S1_RS15835 or WP_001442090.1 or A1S1_RS01550 or A1S1_RS21440 or A1S1_RS05125 or WP_000737370.1 | -

Subsystem: Miscellaneous